Glycine, serine and threonine metabolism in Bacillus pumilus (strain SAFR-032)
Subsystem of Path2Models BMID000000140645, a genome-scale metabolic model of Bacillus pumilus (strain SAFR-032). It holds 32 reactions and 66 genes.
The model assigns no subsystems; reactions are grouped by the KEGG pathway of their KEGG reaction, so a group may be only a fragment of its pathway. Arrows are two-way because the pipeline did not curate directions.

reaction | equation | compartment | EC | gene rule | PMID
L-2,4-diaminobutyrate:2-oxoglutarate 4-aminotransferase | 2-oxoglutarate + L-2,4-diazaniumylbutyrate ⇌ L-aspartate 4-semialdehyde + L-glutamate | intracellular | 2.6.1.-, 2.6.1.76 | BPUM_RS05250 or MetaCyc_GH6N_1073_MONOMER | -
L-Aspartate-4-semialdehyde:NADP+ oxidoreductase (phosphorylating) | H(+) + 4-phosphonato-L-aspartic acid(2-) + NADPH ⇌ L-aspartate 4-semialdehyde + NADP(+) + phosphate | intracellular | 1.2.1.11 | asd or MetaCyc_GH6N_1634_MONOMER | -
L-Homoserine:NAD+ oxidoreductase | H(+) + NADH(2-) + L-aspartate 4-semialdehyde ⇌ L-homoserine zwitterion + NAD(+) | intracellular | 1.1.1.3 | BPUM_RS14445 | -
ATP:L-homoserine O-phosphotransferase | H(+) + O-phosphonato-L-homoserine(2-) + ADP ⇌ ATP + L-homoserine zwitterion | intracellular | 2.7.1.39 | thrB or MetaCyc_GH6N_678_MONOMER or MetaCyc_GH6N_2967_MONOMER | -
L-homoserine:NADP+ oxidoreductase | H(+) + L-aspartate 4-semialdehyde + NADPH ⇌ L-homoserine zwitterion + NADP(+) | intracellular | 1.1.1.3 | BPUM_RS14445 or MetaCyc_GH6N_1484_MONOMER or MetaCyc_GH6N_2969_MONOMER | -
p-Cumic alcohol:NADP+ oxidoreductase | H2O + betaine aldehyde + NADP(+) ⇌ 2 H(+) + betaine + NADPH | intracellular | 1.2.1.8 | betB | -
p-cumic alcohol:NAD+ oxidoreductase | H2O + betaine aldehyde + NAD(+) ⇌ 2 H(+) + NADH(2-) + betaine | intracellular | 1.2.1.3, 1.2.1.8 | betB or MetaCyc_GH6N_2816_MONOMER | -
Trimethylaminoacetate:L-homosysteine S-methyltransferase | homocysteine zwitterion + betaine ⇌ N,N-dimethylglycine zwitterion + L-methionine zwitterion | intracellular | 2.1.1.5 | mmuM or metH or BPUM_RS05290 or metE | -
3-Phospho-D-glycerate:NAD+ 2-oxidoreductase | H(+) + NADH(2-) + 3-phospho-hydroxypyruvate ⇌ 3-phospho-D-glycerate + NAD(+) | intracellular | 1.1.1.95 | serA or MetaCyc_GH6N_2096_MONOMER | -
2-Phospho-D-glycerate 2,3-phosphomutase | 3-phospho-D-glycerate ⇌ 2-phospho-D-glycerate | intracellular | 5.4.2.1, 5.4.2.4 | BPUM_RS04340 or gpmI or MetaCyc_GH6N_1027_MONOMER or MetaCyc_GH6N_3135_MONOMER | -
ATP:(R)-glycerate 3-phosphotransferase | H(+) + 3-phospho-D-glycerate + ADP ⇌ D-glycerate + ATP | intracellular | 2.7.1.31 | BPUM_RS17975 or MetaCyc_GH6N_3711_MONOMER | -
L-threonine:NAD+ oxidoreductase | 2 H(+) + NADH(2-) + L-2-amino-3-oxobutanoate ⇌ L-threonine zwitterion + NAD(+) | intracellular | 1.1.1.103 | tdh or MetaCyc_GH6N_1658_MONOMER | -
dihydrolipoylprotein:NAD+ oxidoreductase | H(+) + NADH(2-) + lipoylprotein ⇌ dihydrolipoylprotein + NAD(+) | intracellular | 1.8.1.4 | lpdA or lpdA or lpdA or lpdA | -
S-aminomethyldihydrolipoylprotein:(6S)-tetrahydrofolate aminomethyltransferase (ammonia-forming) | NH4(+) + dihydrolipoylprotein + (6R)-5,10-methylenetetrahydrofolate ⇌ (6S)-5,6,7,8-tetrahydrofolate + S(8)-aminomethyldihydrolipoylprotein | intracellular | 2.1.2.10 | gcvT or glyA | -
glycine:lipoylprotein oxidoreductase (decarboxylating and acceptor-aminomethylating) | CO(2) + S(8)-aminomethyldihydrolipoylprotein ⇌ glycine + lipoylprotein | intracellular | 1.4.4.2 | gcvPB or gcvPA | -
5,10-Methylenetetrahydrofolate:glycine hydroxymethyltransferase | (6R)-5,10-methylenetetrahydrofolate + H2O + glycine ⇌ L-serine + (6S)-5,6,7,8-tetrahydrofolate | intracellular | 2.1.2.1 | glyA or gcvT or MetaCyc_GH6N_3417_MONOMER | -
L-serine ammonia-lyase | NH4(+) + pyruvate ⇌ L-serine | intracellular | 4.2.1.13, 4.3.1.15, 4.3.1.17, 4.3.1.19 | sdaAB or sdaAA or ilvA or MetaCyc_GH6N_1539_MONOMER or MetaCyc_GH6N_1540_MONOMER | -
L-serine hydro-lyase [adding 1-C-(indol-3-yl)glycerol 3-phosphate; L-tryptophan and glyceraldehyde-3-phosphate-forming] | H2O + D-glyceraldehyde 3-phosphate + L-tryptophan zwitterion ⇌ L-serine + (1S,2R)-1-C-(indol-3-yl)glycerol 3-phosphate(2-) | intracellular | 4.2.1.20 | trpA or trpB or MetaCyc_GH6N_2051_MONOMER or MetaCyc_GH6N_2052_MONOMER | -
L-Serine:glyoxylate aminotransferase | L-serine + glyoxylate ⇌ glycine + 3-hydroxypyruvate | intracellular | 2.6.1.45 | glyA | -
Acetyl-CoA:glycine C-acetyltransferase | H(+) + CoA + L-2-amino-3-oxobutanoate ⇌ acetyl-CoA(4-) + glycine | intracellular | 2.3.1.29, 2.3.1.37 | BPUM_RS08090 or MetaCyc_GH6N_1659_MONOMER | -
glycine:oxygen oxidoreductase (deaminating) | H2O + glycine + dioxygen ⇌ NH4(+) + hydrogen peroxide + glyoxylate | intracellular | 1.4.3.19, 1.4.3.3 | MetaCyc_GH6N_1150_MONOMER | -
L-threonine ammonia-lyase (2-oxobutanoate-forming) | NH4(+) + 2-oxobutanoate ⇌ L-threonine zwitterion | intracellular | 4.3.1.19 | ilvA or MetaCyc_GH6N_1967_MONOMER | -
O-phospho-L-homoserine phosphate-lyase (adding water;L-threonine-forming) | O-phosphonato-L-homoserine(2-) + H2O ⇌ L-threonine zwitterion + phosphate | intracellular | 4.2.3.1, 4.2.99.2 | BPUM_RS08670 or thrC or MetaCyc_GH6N_1778_MONOMER or MetaCyc_GH6N_2968_MONOMER | -
L-cystathionine cysteine-lyase (deaminating; 2-oxobutanoate-forming) | H2O + L-cystathionine dizwitterion ⇌ NH4(+) + 2-oxobutanoate + L-cysteine zwitterion | intracellular | 4.4.1.1 | MetaCyc_GH6N_2417_MONOMER | -
aminoacetone:oxygen oxidoreductase(deaminating) | NH4(+) + hydrogen peroxide + methylglyoxal ⇌ ammonioacetone + H2O + dioxygen | intracellular | 1.4.3.21, 1.4.3.4 | - | -
O-phospho-L-serine phosphohydrolase | H2O + O-phospho-L-serine ⇌ L-serine + phosphate | intracellular | 3.1.3.2, 3.1.3.26, 3.1.3.3, 3.1.3.8 | MetaCyc_GH6N_460_MONOMER or MetaCyc_GH6N_464_MONOMER | -
L-serine hydro-lyase (adding homocysteine; L-cystathionine-forming) | H2O + L-cystathionine dizwitterion ⇌ homocysteine zwitterion + L-serine | intracellular | 4.2.1.22 | MetaCyc_GH6N_1442_MONOMER | -
R08557 | H(+) + NADH(2-) + betaine aldehyde ⇌ NAD(+) + choline | intracellular | 1.1.1.-, 1.1.1.1, 1.1.99.1 | BPUM_RS13720 or MetaCyc_GH6N_2815_MONOMER | -
R08558 | H(+) + betaine aldehyde + NADPH ⇌ NADP(+) + choline | intracellular | 1.1.1.-, 1.1.1.1 | BPUM_RS13720 | -
3-Phosphoserine:2-oxoglutarate aminotransferase | 2-oxoglutarate + O-phospho-L-serine ⇌ 3-phospho-hydroxypyruvate + L-glutamate | intracellular | 2.6.1.52 | serC or MetaCyc_GH6N_1002_MONOMER | -
ATP:L-aspartate 4-phosphotransferase | ATP + L-aspartate(1-) ⇌ 4-phosphonato-L-aspartic acid(2-) + ADP | intracellular | 2.7.2.4 | BPUM_RS01980 or dapG or BPUM_RS12470 or MetaCyc_GH6N_373_MONOMER or MetaCyc_GH6N_1635_MONOMER or MetaCyc_GH6N_2563_MONOMER | -
L-2,4-diaminobutanoate carboxy-lyase | H(+) + L-2,4-diazaniumylbutyrate ⇌ CO(2) + propane-1,3-diamine | intracellular | 4.1.1.86 | BPUM_RS05255 or MetaCyc_GH6N_761_MONOMER or MetaCyc_GH6N_1074_MONOMER | -

Genes: BPUM_RS04340, gpmI, MetaCyc_GH6N_1027_MONOMER, MetaCyc_GH6N_3135_MONOMER, BPUM_RS05250, MetaCyc_GH6N_1073_MONOMER, betB, MetaCyc_GH6N_2816_MONOMER, BPUM_RS17975, MetaCyc_GH6N_3711_MONOMER, serA, MetaCyc_GH6N_2096_MONOMER, BPUM_RS01980, dapG, BPUM_RS12470, MetaCyc_GH6N_373_MONOMER, MetaCyc_GH6N_1635_MONOMER, MetaCyc_GH6N_2563_MONOMER, serC, MetaCyc_GH6N_1002_MONOMER, glyA, gcvT, MetaCyc_GH6N_3417_MONOMER, ilvA, MetaCyc_GH6N_1967_MONOMER, BPUM_RS08670, thrC, MetaCyc_GH6N_1778_MONOMER, MetaCyc_GH6N_2968_MONOMER, tdh, MetaCyc_GH6N_1658_MONOMER, BPUM_RS08090, MetaCyc_GH6N_1659_MONOMER, asd, MetaCyc_GH6N_1634_MONOMER, sdaAB, sdaAA, MetaCyc_GH6N_1539_MONOMER, MetaCyc_GH6N_1540_MONOMER, thrB, MetaCyc_GH6N_678_MONOMER, MetaCyc_GH6N_2967_MONOMER, gcvPB, gcvPA, BPUM_RS14445, MetaCyc_GH6N_1484_MONOMER, MetaCyc_GH6N_2969_MONOMER, lpdA, BPUM_RS13720, MetaCyc_GH6N_2815_MONOMER, trpA, trpB, MetaCyc_GH6N_2051_MONOMER, MetaCyc_GH6N_2052_MONOMER, BPUM_RS05255, MetaCyc_GH6N_761_MONOMER, MetaCyc_GH6N_1074_MONOMER, mmuM, metH, BPUM_RS05290, metE, MetaCyc_GH6N_460_MONOMER, MetaCyc_GH6N_464_MONOMER, MetaCyc_GH6N_2417_MONOMER, MetaCyc_GH6N_1150_MONOMER, MetaCyc_GH6N_1442_MONOMER